1263071.0 (lanl/friendlyNets): Pyrimidine metabolism
Organism: Coprococcus eutactus CAG:665
45 reactions and 28 genes.
The model file names no subsystems; reactions are grouped by the subsystem or pathway that their identifiers have in BiGG, VMH, KEGG or MetaCyc, so a group may be only a fragment of its pathway.

- ATP + CMP + H+ <=> ADP + CDP in the cytosol. ATP:CMP phosphotransferase (EC 2.7.4.14, 2.7.4.25), encoded by CCZ91984.1 or CCZ92356.1 or CCZ92207.1 or CCZ92272.1.
- ATP + CDP => ADP + CTP in the cytosol. ATP:CDP phosphotransferase (EC 2.7.4.6), no gene assigned.
- trdrd + CTP => trdox + H2O + dCTP in the cytosol. 2'-Deoxyuridine 5'-triphosphate:oxydized-thioredoxin 2'-oxidoreductase (EC 1.17.4.2), encoded by CCZ93348.1 or CCZ92568.1.
- dCTP + Cytidine <=> CMP + H+ + dCDP in the cytosol. dCTP:cytidine 5'-phosphotransferase (EC 2.7.1.48), encoded by CCZ93165.1.
- dCMP + ATP + H+ <=> dCDP + ADP in the cytosol. ATP:dCMP phosphotransferase (EC 2.7.4.14, 2.7.4.25), encoded by CCZ91984.1 or CCZ92356.1 or CCZ92207.1 or CCZ92272.1.
- Uridine + dCTP <=> H+ + UMP + dCDP in the cytosol. dCTP:uridine 5'-phosphotransferase (EC 2.7.1.48), encoded by CCZ93165.1.
- dATP + Uridine <=> dADP + H+ + UMP in the cytosol. dATP:uridine 5'-phosphotransferase (EC 2.7.1.48), encoded by CCZ93165.1.
- H2O + UMP => Phosphate + Uridine in the cytosol. Uridine 5'-monophosphate phosphohydrolase (EC 3.1.3.5), encoded by CCZ94311.1.
- Uridine + TTP => H+ + UMP + dTDP in the cytosol. dTTP:uridine 5'-phosphotransferase (EC 2.7.1.48), encoded by CCZ93165.1.
- dGTP + Uridine <=> H+ + UMP + dGDP in the cytosol. dGTP:uridine 5'-phosphotransferase (EC 2.7.1.48), encoded by CCZ93165.1.
- ATP + H+ + UMP <=> ADP + UDP in the cytosol. ATP:UMP phosphotransferase (EC 2.7.4.14, 2.7.4.22, 2.7.4.4), encoded by CCZ92893.1.
- Uridine + dUTP <=> H+ + UMP + dUDP in the cytosol. dUTP:uridine 5'-phosphotransferase (EC 2.7.1.48), encoded by CCZ93165.1.
- dUTP + Cytidine <=> dUDP + CMP + H+ in the cytosol. dUTP:cytidine 5'-phosphotransferase (EC 2.7.1.48), encoded by CCZ93165.1.
- ATP + H+ + dUMP <=> ADP + dUDP in the cytosol. ATP:dUMP phosphotransferase (EC 2.7.4.4, 2.7.4.9), encoded by CCZ94145.1.
- dGTP + Cytidine <=> CMP + H+ + dGDP in the cytosol. dGTP:cytidine 5'-phosphotransferase (EC 2.7.1.48), encoded by CCZ93165.1.
- ATP + H+ + dTMP <=> ADP + dTDP in the cytosol. ATP:dTMP phosphotransferase (EC 2.7.4.12, 2.7.4.13, 2.7.4.9), encoded by CCZ94145.1.
- ATP + dTDP => ADP + TTP in the cytosol. ATP:dTDP phosphotransferase (EC 2.7.4.6), no gene assigned.
- TTP + Cytidine => CMP + H+ + dTDP in the cytosol. dTTP:cytidine 5'-phosphotransferase (EC 2.7.1.48), encoded by CCZ93165.1.
- UTP + Uridine => UDP + H+ + UMP in the cytosol. UTP:uridine 5'-phosphotransferase (EC 2.7.1.48), encoded by CCZ93165.1.
- Phosphate + Uridine <=> Uracil + Ribose 1-phosphate in the cytosol. Uridine:phosphate alpha-D-ribosyltransferase (EC 2.4.2.2, 2.4.2.3), encoded by CCZ93224.1.
- Uracil + PRPP => PPi + H+ + UMP in the cytosol. UMP:diphosphate phospho-alpha-D-ribosyltransferase (EC 2.4.2.9), encoded by CCZ92547.1.
- Phosphate + Deoxyuridine <=> Uracil + deoxyribose-1-phosphate in the cytosol. deoxyuridine:orthophosphate 2-deoxy-D-ribosyltransferase (EC 2.4.2.1, 2.4.2.23, 2.4.2.3), encoded by CCZ92234.1.
- dATP + Cytidine <=> CMP + H+ + dADP in the cytosol. dATP:cytidine 5'-phosphotransferase (EC 2.7.1.48), encoded by CCZ93165.1.
- NADPH + H+ + trdox => NADP + trdrd in the cytosol. NADPH:oxidized-thioredoxin oxidoreductase (EC 1.6.4.5, 1.8.1.9), no gene assigned.
- UTP + trdrd => H2O + dUTP + trdox in the cytosol. 2'-Deoxyuridine 5'-triphosphate:oxydized-thioredoxin 2'-oxidoreductase (EC 1.17.4.2), encoded by CCZ93348.1 or CCZ92568.1.
- H2O + dUTP => PPi + 2 H+ + dUMP in the cytosol. dUTP nucleotidohydrolase (EC 3.6.1.19, 3.6.1.23), encoded by CCZ93350.1.
- H2O + dUMP => Phosphate + Deoxyuridine in the cytosol. 2'-Deoxyuridine 5'-monophosphate phosphohydrolase (EC 3.1.3.5), encoded by CCZ94311.1.
- ATP + Deoxyuridine => ADP + H+ + dUMP in the cytosol. ATP:deoxyuridine 5'-phosphotransferase (EC 2.7.1.21), no gene assigned.
- 5-10-Methylenetetrahydrofolate + dUMP => dTMP + Dihydrofolate in the cytosol. 5,10-Methylenetetrahydrofolate:dUMP C-methyltransferase (EC 2.1.1.45), encoded by CCZ93737.1.
- dTMP + H2O => Thymidine + Phosphate in the cytosol. Thymidylate 5'-phosphohydrolase (EC 3.1.3.35, 3.1.3.5), encoded by CCZ94311.1.
- H2O + dCMP => Deoxycytidine + Phosphate in the cytosol. 2'-Deoxycytidine 5'-monophosphate phosphohydrolase (EC 3.1.3.-, 3.1.3.5), encoded by CCZ94311.1.
- H2O + H+ + Deoxycytidine => Deoxyuridine + NH3 in the cytosol. Deoxycytidine aminohydrolase (EC 3.5.4.14, 3.5.4.5), encoded by CCZ93335.1.
- H2O + H+ + dCMP => dUMP + NH3 in the cytosol. dCMP aminohydrolase (EC 3.5.4.12), encoded by CCZ94175.1.
- S-Dihydroorotate + H2O <=> N-Carbamoyl-L-aspartate + H+ in the cytosol. (S)-Dihydroorotate amidohydrolase (EC 3.5.2.3), encoded by CCZ93598.1.
- H2O + CMP => Phosphate + Cytidine in the cytosol. Cytidine-5'-monophosphate phosphohydrolase (EC 3.1.3.5, 3.1.3.91), encoded by CCZ94311.1.
- H2O + H+ + Cytidine => NH3 + Uridine in the cytosol. Cytidine aminohydrolase (EC 3.5.4.5), encoded by CCZ93335.1.
- UppppU + H2O => UTP + H+ + UMP in the cytosol. P1,P4-bis(5'-uridyl)-tetraphosphate uridylohydrolase (EC 3.6.1.17), encoded by CCZ94109.1.
- H2O + ATP + L-Glutamine + UTP => ADP + Phosphate + L-Glutamate + CTP + 2 H+ in the cytosol. UTP:L-glutamine amido-ligase (ADP-forming) (EC 6.3.4.2), encoded by CCZ93529.1.
- ATP + NH3 + UTP => ADP + Phosphate + CTP + 2 H+ in the cytosol. UTP:ammonia ligase(ADP-forming) (EC 6.3.4.2), encoded by CCZ93529.1.
- H2O + 2 ATP + L-Glutamine + H2CO3 => 2 ADP + Phosphate + L-Glutamate + 2 H+ + Carbamoylphosphate in the cytosol. hydrogen-carbonate:L-glutamine amido-ligase (ADP-forming, carbamate-phosphorylating) (EC 6.3.5.5), encoded by CCZ93742.1 and CCZ93743.1.
- L-Aspartate + Carbamoylphosphate => Phosphate + H+ + N-Carbamoyl-L-aspartate in the cytosol. Carbamoyl-phosphate:L-aspartate carbamoyltransferase (EC 2.1.3.2), encoded by CCZ94102.1 or CCZ94103.1.
- NAD + S-Dihydroorotate <=> NADH + H+ + Orotate in the cytosol. (S)-dihydroorotate:NAD+ oxidoreductase (EC 1.3.1.14, 1.3.3.2), encoded by CCZ93631.1 or CCZ93632.1.
- Orotate + PRPP => PPi + H+ + Orotidylic acid in the cytosol. Orotidine-5'-phosphate:diphosphate phospho-alpha-D-ribosyl-transferase (EC 2.4.2.10), encoded by CCZ93633.1.
- Orotidylic acid + H+ => UMP + CO2 in the cytosol. orotidine-5'-phosphate carboxy-lyase (UMP-forming) (EC 4.1.1.23), encoded by CCZ93630.1.
- ATP + UDP => ADP + UTP in the cytosol. ATP:UDP phosphotransferase (EC 2.7.4.6), no gene assigned.

Genes: CCZ91984.1, CCZ92356.1, CCZ92207.1, CCZ92272.1, CCZ93165.1, CCZ94311.1, CCZ93348.1, CCZ92568.1, CCZ93630.1, CCZ94175.1, CCZ93633.1, CCZ93598.1, CCZ92547.1, CCZ93529.1, CCZ94102.1, CCZ94103.1, CCZ94109.1, CCZ93742.1, CCZ93743.1, CCZ93224.1, CCZ93631.1, CCZ93632.1, CCZ94145.1, CCZ93335.1, CCZ92893.1, CCZ92234.1, CCZ93350.1, CCZ93737.1